Clostridium difficile R20291 (csbl/Jenior_CdifficileGENRE_2021): Purine metabolism
Organism: Clostridioides difficile R20291
9 reactions and 5 genes.
The model file names no subsystems; reactions are grouped by the subsystem or pathway that their identifiers have in BiGG, VMH, KEGG or MetaCyc, so a group may be only a fragment of its pathway.

1. inosine:phosphate alpha-D-ribosyltransferase, EC 2.4.2.1, 2.4.2.15
   Phosphate + Inosine <-> HYXN + Ribose 1-phosphate  (cytosol)
   Genes: 645463.3.peg.1129

2. guanosine:phosphate alpha-D-ribosyltransferase, EC 2.4.2.1, 2.4.2.15
   Phosphate + Guanosine <-> Guanine + Ribose 1-phosphate  (cytosol)
   Genes: 645463.3.peg.1129

3. Deoxyguanosine:orthophosphate ribosyltransferase, EC 2.4.2.1, 2.4.2.4
   Phosphate + Deoxyguanosine <-> Guanine + deoxyribose-1-phosphate  (cytosol)
   Genes: 645463.3.peg.1129

4. Adenosine:phosphate alpha-D-ribosyltransferase, EC 2.4.2.1
   Phosphate + Adenosine <-> Adenine + Ribose 1-phosphate  (cytosol)
   Genes: 645463.3.peg.1129

5. AMP:diphosphate phospho-D-ribosyltransferase, EC 2.4.2.7, 2.4.2.8
   PRPP + Adenine <-> PPi + AMP + H+  (cytosol)
   Genes: 645463.3.peg.2794

6. ATP:AMP phosphotransferase, EC 2.7.4.3
   ATP + AMP + H+ -> 2 ADP  (cytosol)
   Genes: 645463.3.peg.102

7. 2'-Deoxyguanosine 5'-triphosphate:oxydized-thioredoxin 2'-oxidoreductase, EC 1.17.4.2
   GTP + trdrd -> H2O + dGTP + trdox  (cytosol)
   Genes: 645463.3.peg.120

8. ATP:adenosine 5'-phosphotransferase, EC 2.7.1.20, 2.7.1.74
   ATP + Adenosine -> ADP + AMP + H+  (cytosol)
   Genes: 645463.3.peg.1032

9. 2'-Deoxyadenosine 5'-triphosphate:oxydized-thioredoxin 2'-oxidoreductase, EC 1.17.4.2
   ATP + trdrd -> H2O + dATP + trdox  (cytosol)
   Genes: 645463.3.peg.120

Genes: 645463.3.peg.1129, 645463.3.peg.102, 645463.3.peg.120, 645463.3.peg.2794, 645463.3.peg.1032